One subsystem of EMBL GEMs Fusobacterium nucleatum subsp animalis 7 1, a genome-scale metabolic model of Fusobacterium nucleatum subsp animalis 7 1: 127 reactions and 14 genes.
The model file names no subsystems; reactions are grouped by the subsystem or pathway that their identifiers have in BiGG, VMH, KEGG or MetaCyc, so a group may be only a fragment of its pathway.

- 2-Acyl-sn-glycero-3-phosphoethanolamine (n-C16:0) + ATP + Hexadecanoate (n-C16:0) => AMP + Phosphatidylethanolamine (dihexadecanoyl, n-C16:0) + Diphosphate in the cytosol. 2-acyl-glycerophospho-ethanolamine acyltransferase (n-C16:0) (EC 2.3.1.40), encoded by WP_008700630.1.
- Dodecanoyl-ACP (n-C12:0ACP) + H+ + Phosphate => Acyl carrier protein + Dodecanoly-phosphate (n-C12:0) in the cytosol. Acyl-(acyl carrier protein):phosphate acyltransferase (C12:0), encoded by WP_008694253.1.
- Dodecanoly-phosphate (n-C12:0) + Glycerol 3-phosphate => 1-dodecanoyl-sn-glycerol 3-phosphate + H+ + Phosphate in the cytosol. Acyl-phosphate:glycerol-3-phosphate acyltransferase (C12:0), encoded by WP_005911198.1.
- 1-dodecanoyl-sn-glycerol 3-phosphate + Dodecanoyl-ACP (n-C12:0ACP) => Acyl carrier protein + 1,2-didodecanoyl-sn-glycerol 3-phosphate in the cytosol. 1-tetradecanoyl-sn-glycerol 3-phosphate O-acyltransferase (n-C12:0) (EC 2.3.1.51), no gene assigned.
- CTP + H+ + 1,2-didodecanoyl-sn-glycerol 3-phosphate => CDP-1,2-didodecanoylglycerol + Diphosphate in the cytosol. CDP-diacylglycerol synthetase (n-C12:0) (EC 2.7.7.41), encoded by WP_008700427.1 or WP_016361372.1.
- CDP-1,2-didodecanoylglycerol + Glycerol 3-phosphate => CMP + H+ + Phosphatidylglycerophosphate (didodecanoyl, n-C12:0) in the cytosol. Phosphatidylglycerol synthase (n-C12:0) (EC 2.7.8.5), encoded by WP_005910092.1.
- H2O + Phosphatidylglycerophosphate (didodecanoyl, n-C12:0) => Phosphatidylglycerol (didodecanoyl, n-C12:0) + Phosphate in the cytosol. Phosphatidylglycerol phosphate phosphatase (n-C14:0) (EC 3.1.3.27), encoded by WP_005906369.1.
- CDP-1,2-didodecanoylglycerol + L-Serine => CMP + H+ + Phosphatidylserine (didodecanoyl, n-C12:0) in the cytosol. Phosphatidylserine syntase (n-C12:0) (EC 2.7.8.8), encoded by WP_008700454.1.
- H+ + Phosphatidylserine (didodecanoyl, n-C12:0) => CO2 + Phosphatidylethanolamine (didodecanoyl, n-C12:0) in the cytosol. Phosphatidylserine decarboxylase (n-C12:0) (EC 4.1.1.65), encoded by WP_008692903.1.
- H+ + Myristoyl-ACP (n-C14:0ACP) + Phosphate => Acyl carrier protein + Tetradecanoyl-phosphate (n-C14:0) in the cytosol. Acyl-(acyl carrier protein):phosphate acyltransferase (C14:0), encoded by WP_008694253.1.
- Glycerol 3-phosphate + Tetradecanoyl-phosphate (n-C14:0) => 1-tetradecanoyl-sn-glycerol 3-phosphate + H+ + Phosphate in the cytosol. Acyl-phosphate:glycerol-3-phosphate acyltransferase (C14:0), encoded by WP_005911198.1.
- 1-tetradecanoyl-sn-glycerol 3-phosphate + Myristoyl-ACP (n-C14:0ACP) => Acyl carrier protein + 1,2-ditetradecanoyl-sn-glycerol 3-phosphate in the cytosol. 1-tetradecanoyl-sn-glycerol 3-phosphate O-acyltransferase (n-C14:0) (EC 2.3.1.51), no gene assigned.
- CTP + H+ + 1,2-ditetradecanoyl-sn-glycerol 3-phosphate => CDP-1,2-ditetradecanoylglycerol + Diphosphate in the cytosol. CDP-diacylglycerol synthetase (n-C14:0) (EC 2.7.7.41), encoded by WP_008700427.1 or WP_016361372.1.
- CDP-1,2-ditetradecanoylglycerol + Glycerol 3-phosphate => CMP + H+ + Phosphatidylglycerophosphate (ditetradecanoyl, n-C14:0) in the cytosol. Phosphatidylglycerol synthase (n-C14:0), encoded by WP_005910092.1.
- CDP-1,2-ditetradecanoylglycerol + L-Serine => CMP + H+ + Phosphatidylserine (ditetradecanoyl, n-C14:0) in the cytosol. Phosphatidylserine syntase (n-C14:0), encoded by WP_008700454.1.
- H+ + Phosphatidylserine (ditetradecanoyl, n-C14:0) => CO2 + Phosphatidylethanolamine (ditetradecanoyl, n-C14:0) in the cytosol. Phosphatidylserine decarboxylase (n-C14:0), encoded by WP_008692903.1.
- H+ + Phosphate + Cis-tetradec-7-enoyl-[acyl-carrier protein] (n-C14:1) => Acyl carrier protein + Tetradecanoyl-phosphate (n-C14:1) in the cytosol. Acyl-(acyl carrier protein):phosphate acyltransferase (C14:1), encoded by WP_008694253.1.
- Glycerol 3-phosphate + Tetradecanoyl-phosphate (n-C14:1) => 1-tetradec-7-enoyl-sn-glycerol 3-phosphate + H+ + Phosphate in the cytosol. Acyl-phosphate:glycerol-3-phosphate acyltransferase (C14:1), encoded by WP_005911198.1.
- 1-tetradec-7-enoyl-sn-glycerol 3-phosphate + Cis-tetradec-7-enoyl-[acyl-carrier protein] (n-C14:1) => Acyl carrier protein + 1,2-ditetradec-7-enoyl-sn-glycerol 3-phosphate in the cytosol. 1-tetradec-7-enoyl-sn-glycerol 3-phosphate O-acyltransferase (n-C14:1) (EC 2.3.1.51), no gene assigned.
- CTP + H+ + 1,2-ditetradec-7-enoyl-sn-glycerol 3-phosphate => CDP-1,2-ditetradec-7-enoylglycerol + Diphosphate in the cytosol. CDP-diacylglycerol synthetase (n-C14:1) (EC 2.7.7.41), encoded by WP_016361372.1.
- CDP-1,2-ditetradec-7-enoylglycerol + Glycerol 3-phosphate => CMP + H+ + Phosphatidylglycerophosphate (ditetradec-7-enoyl, n-C14:1) in the cytosol. Phosphatidylglycerol synthase (n-C14:1), no gene assigned.
- H2O + Phosphatidylglycerophosphate (ditetradec-7-enoyl, n-C14:1) => Phosphatidylglycerol (ditetradec-7-enoyl, n-C14:1) + Phosphate in the cytosol. Phosphatidylglycerol phosphate phosphatase (n-C14:1), encoded by WP_005906369.1.
- H+ + Palmitoyl-ACP (n-C16:0ACP) + Phosphate => Acyl carrier protein + Hexadecanoyl-phosphate (n-C16:0) in the cytosol. Acyl-(acyl carrier protein):phosphate acyltransferase (C16:0), encoded by WP_008694253.1.
- Glycerol 3-phosphate + Hexadecanoyl-phosphate (n-C16:0) => 1-hexadecanoyl-sn-glycerol 3-phosphate + H+ + Phosphate in the cytosol. Acyl-phosphate:glycerol-3-phosphate acyltransferase (C16:0), encoded by WP_005911198.1.
- 1-hexadecanoyl-sn-glycerol 3-phosphate + Palmitoyl-ACP (n-C16:0ACP) => Acyl carrier protein + 1,2-dihexadecanoyl-sn-glycerol 3-phosphate in the cytosol. 1-hexadecanoyl-sn-glycerol 3-phosphate O-acyltransferase (n-C16:0) (EC 2.3.1.51), no gene assigned.
- CTP + H+ + 1,2-dihexadecanoyl-sn-glycerol 3-phosphate => CDP-1,2-dihexadecanoylglycerol + Diphosphate in the cytosol. CDP-diacylglycerol synthetase (n-C16:0) (EC 2.7.7.41), encoded by WP_008700427.1 or WP_016361372.1.
- CDP-1,2-dihexadecanoylglycerol + Glycerol 3-phosphate => CMP + H+ + Phosphatidylglycerophosphate (dihexadecanoyl, n-C16:0) in the cytosol. Phosphatidylglycerol synthase (n-C16:0) (EC 2.7.8.5), encoded by WP_005910092.1.
- H2O + Phosphatidylglycerophosphate (dihexadecanoyl, n-C16:0) => Phosphatidylglycerol (dihexadecanoyl, n-C16:0) + Phosphate in the cytosol. Phosphatidylglycerol phosphate phosphatase (n-C16:0) (EC 3.1.3.27), encoded by WP_005906369.1.
- CDP-1,2-dihexadecanoylglycerol + L-Serine => CMP + H+ + Phosphatidylserine (dihexadecanoyl, n-C16:0) in the cytosol. Phosphatidylserine syntase (n-C16:0) (EC 2.7.8.8), encoded by WP_008700454.1.
- H+ + Phosphatidylserine (dihexadecanoyl, n-C16:0) => CO2 + Phosphatidylethanolamine (dihexadecanoyl, n-C16:0) in the cytosol. Phosphatidylserine decarboxylase (n-C16:0) (EC 4.1.1.65), encoded by WP_008692903.1.
- H+ + Cis-hexadec-9-enoyl-[acyl-carrier protein] (n-C16:1) + Phosphate => Acyl carrier protein + Hexadecanoyl-phosphate (n-C16:1) in the cytosol. Acyl-(acyl carrier protein):phosphate acyltransferase (C16:1), encoded by WP_008694253.1.
- Glycerol 3-phosphate + Hexadecanoyl-phosphate (n-C16:1) => 1-hexadec-9-enoyl-sn-glycerol 3-phosphate + H+ + Phosphate in the cytosol. Acyl-phosphate:glycerol-3-phosphate acyltransferase (C16:1), encoded by WP_005911198.1.
- 1-hexadec-9-enoyl-sn-glycerol 3-phosphate + Cis-hexadec-9-enoyl-[acyl-carrier protein] (n-C16:1) => Acyl carrier protein + 1,2-dihexadec-9-enoyl-sn-glycerol 3-phosphate in the cytosol. 1-hexadec-7-enoyl-sn-glycerol 3-phosphate O-acyltransferase (n-C16:1) (EC 2.3.1.51), no gene assigned.
- CTP + H+ + 1,2-dihexadec-9-enoyl-sn-glycerol 3-phosphate => CDP-1,2-dihexadec-9-enoylglycerol + Diphosphate in the cytosol. CDP-diacylglycerol synthetase (n-C16:1) (EC 2.7.7.41), encoded by WP_008700427.1 or WP_016361372.1.
- CDP-1,2-dihexadec-9-enoylglycerol + Glycerol 3-phosphate => CMP + H+ + Phosphatidylglycerophosphate (dihexadec-9-enoyl, n-C16:1) in the cytosol. Phosphatidylglycerol synthase (n-C16:1) (EC 2.7.8.5), encoded by WP_005910092.1.
- H2O + Phosphatidylglycerophosphate (dihexadec-9-enoyl, n-C16:1) => Phosphatidylglycerol (dihexadec-9-enoyl, n-C16:1) + Phosphate in the cytosol. Phosphatidylglycerol phosphate phosphatase (n-C16:1) (EC 3.1.3.27), encoded by WP_005906369.1.
- CDP-1,2-dihexadec-9-enoylglycerol + L-Serine => CMP + H+ + Phosphatidylserine (dihexadec-9-enoyl, n-C16:1) in the cytosol. Phosphatidylserine syntase (n-C16:1) (EC 2.7.8.8), encoded by WP_008700454.1.
- H+ + Phosphatidylserine (dihexadec-9-enoyl, n-C16:1) => CO2 + Phosphatidylethanolamine (dihexadec-9enoyl, n-C16:1) in the cytosol. Phosphatidylserine decarboxylase (n-C16:1) (EC 4.1.1.65), encoded by WP_008692903.1.
- H+ + Octadecanoyl-ACP (n-C18:0ACP) + Phosphate => Acyl carrier protein + Octadecanoyl-phosphate (n-C18:0) in the cytosol. Acyl-(acyl carrier protein):phosphate acyltransferase (C18:0), encoded by WP_008694253.1.
- Glycerol 3-phosphate + Octadecanoyl-phosphate (n-C18:0) => 1-octadecanoyl-sn-glycerol 3-phosphate + H+ + Phosphate in the cytosol. Acyl-phosphate:glycerol-3-phosphate acyltransferase (C18:0), encoded by WP_005911198.1.
- 1-octadecanoyl-sn-glycerol 3-phosphate + Octadecanoyl-ACP (n-C18:0ACP) => Acyl carrier protein + 1,2-dioctadecanoyl-sn-glycerol 3-phosphate in the cytosol. 1-octadecanoyl-sn-glycerol 3-phosphate O-acyltransferase (n-C18:0) (EC 2.3.1.51), no gene assigned.
- CTP + H+ + 1,2-dioctadecanoyl-sn-glycerol 3-phosphate => CDP-1,2-dioctadecanoylglycerol + Diphosphate in the cytosol. CDP-diacylglycerol synthetase (n-C18:0) (EC 2.7.7.41), encoded by WP_008700427.1 or WP_016361372.1.
- CDP-1,2-dioctadecanoylglycerol + Glycerol 3-phosphate => CMP + H+ + Phosphatidylglycerophosphate (dioctadecanoyl, n-C18:0) in the cytosol. Phosphatidylglycerol synthase (n-C18:0) (EC 2.7.8.5), encoded by WP_005910092.1.
- H2O + Phosphatidylglycerophosphate (dioctadecanoyl, n-C18:0) => Phosphatidylglycerol (dioctadecanoyl, n-C18:0) + Phosphate in the cytosol. Phosphatidylglycerol phosphate phosphatase (n-C18:0) (EC 3.1.3.27), encoded by WP_005906369.1.
- CDP-1,2-dioctadecanoylglycerol + L-Serine => CMP + H+ + Phosphatidylserine (dioctadecanoyl, n-C18:0) in the cytosol. Phosphatidylserine syntase (n-C18:0) (EC 2.7.8.8), encoded by WP_008700454.1.
- H+ + Phosphatidylserine (dioctadecanoyl, n-C18:0) => CO2 + Phosphatidylethanolamine (dioctadecanoyl, n-C18:0) in the cytosol. Phosphatidylserine decarboxylase (n-C18:0) (EC 4.1.1.65), encoded by WP_008692903.1.
- H+ + Cis-octadec-11-enoyl-[acyl-carrier protein] (n-C18:1) + Phosphate => Acyl carrier protein + Octadecanoyl-phosphate (n-C18:1) in the cytosol. Acyl-(acyl carrier protein):phosphate acyltransferase (C18:1), encoded by WP_008694253.1.
- Glycerol 3-phosphate + Octadecanoyl-phosphate (n-C18:1) => 1-octadec-11-enoyl-sn-glycerol 3-phosphate + H+ + Phosphate in the cytosol. Acyl-phosphate:glycerol-3-phosphate acyltransferase (C18:1), encoded by WP_005911198.1.
- 1-octadec-11-enoyl-sn-glycerol 3-phosphate + Cis-octadec-11-enoyl-[acyl-carrier protein] (n-C18:1) => Acyl carrier protein + 1,2-dioctadec-11-enoyl-sn-glycerol 3-phosphate in the cytosol. 1-octadec-7-enoyl-sn-glycerol 3-phosphate O-acyltransferase (n-C18:1) (EC 2.3.1.51), no gene assigned.
- CTP + H+ + 1,2-dioctadec-11-enoyl-sn-glycerol 3-phosphate => CDP-1,2-dioctadec-11-enoylglycerol + Diphosphate in the cytosol. CDP-diacylglycerol synthetase (n-C18:1) (EC 2.7.7.41), encoded by WP_008700427.1 or WP_016361372.1.
- CDP-1,2-dioctadec-11-enoylglycerol + Glycerol 3-phosphate => CMP + H+ + Phosphatidylglycerophosphate (dioctadec-11-enoyl, n-C18:1) in the cytosol. Phosphatidylglycerol synthase (n-C18:1) (EC 2.7.8.5), encoded by WP_005910092.1.
- H2O + Phosphatidylglycerophosphate (dioctadec-11-enoyl, n-C18:1) => Phosphatidylglycerol (dioctadec-11-enoyl, n-C18:1) + Phosphate in the cytosol. Phosphatidylglycerol phosphate phosphatase (n-C18:1) (EC 3.1.3.27), encoded by WP_005906369.1.
- CDP-1,2-dioctadec-11-enoylglycerol + L-Serine => CMP + H+ + Phosphatidylserine (dioctadec-11-enoyl, n-C18:1) in the cytosol. Phosphatidylserine syntase (n-C18:1) (EC 2.7.8.8), encoded by WP_008700454.1.
- H+ + Phosphatidylserine (dioctadec-11-enoyl, n-C18:1) => CO2 + Phosphatidylethanolamine (dioctadec-11-enoyl, n-C18:1) in the cytosol. Phosphatidylserine decarboxylase (n-C18:1) (EC 4.1.1.65), encoded by WP_008692903.1.
- 1,2-Diacyl-sn-glycerol (dihexadec-9-enoyl, n-C16:1) + ATP => ADP + H+ + 1,2-dihexadec-9-enoyl-sn-glycerol 3-phosphate in the cytosol. Diacylglycerol kinase (n-C16:1), no gene assigned.
- Sn-Glycero-3-phosphocholine + H2O => Choline + Glycerol 3-phosphate + H+ in the cytosol. Glycerophosphodiester phosphodiesterase (Glycerophosphocholine) (EC 3.1.4.46), encoded by WP_005910513.1 or WP_008694398.1 or WP_008702465.1.
- Dodecanoyl-ACP (n-C12:0ACP) + Glycerol 3-phosphate => 1-dodecanoyl-sn-glycerol 3-phosphate + Acyl carrier protein in the cytosol. Glycerol-3-phosphate acyltransferase (C12:0) (EC 2.3.1.15), encoded by WP_008694253.1.
- Glycerol 3-phosphate + Myristoyl-ACP (n-C14:0ACP) => 1-tetradecanoyl-sn-glycerol 3-phosphate + Acyl carrier protein in the cytosol. Glycerol-3-phosphate acyltransferase (C14:0) (EC 2.3.1.15), encoded by WP_008694253.1.
- Glycerol 3-phosphate + Palmitoyl-ACP (n-C16:0ACP) => 1-hexadecanoyl-sn-glycerol 3-phosphate + Acyl carrier protein in the cytosol. Glycerol-3-phosphate acyltransferase (C16:0) (EC 2.3.1.15), encoded by WP_008694253.1.
- Glycerol 3-phosphate + Cis-hexadec-9-enoyl-[acyl-carrier protein] (n-C16:1) => 1-hexadec-9-enoyl-sn-glycerol 3-phosphate + Acyl carrier protein in the cytosol. Glycerol-3-phosphate acyltransferase (C16:1) (EC 2.3.1.15), encoded by WP_008694253.1.
- Glycerol 3-phosphate + Octadecanoyl-ACP (n-C18:0ACP) => 1-octadecanoyl-sn-glycerol 3-phosphate + Acyl carrier protein in the cytosol. Glycerol-3-phosphate acyltransferase (C18:0) (EC 2.3.1.15), encoded by WP_008694253.1.
- Glycerol 3-phosphate + Cis-octadec-11-enoyl-[acyl-carrier protein] (n-C18:1) => 1-octadec-11-enoyl-sn-glycerol 3-phosphate + Acyl carrier protein in the cytosol. Glycerol-3-phosphate acyltransferase (C18:1) (EC 2.3.1.15), encoded by WP_008694253.1.
- Glycerol 3-phosphate + NAD+ <=> Dihydroxyacetone phosphate + H+ + NADH in the cytosol. Glycerol-3-phosphate dehydrogenase (NAD) (EC 1.1.1.94), encoded by WP_008700549.1 or WP_009006855.1.
- Sn-Glycero-3-phosphocholine + H2O => Choline + Glycerol 3-phosphate + H+ in the periplasm. Glycerophosphodiester phosphodiesterase (Glycerophosphocholine) (EC 3.1.4.46), encoded by WP_005910513.1.
- Glycerophosphoserine + H2O => Glycerol 3-phosphate + H+ + L-Serine in the cytosol. Glycerophosphodiester phosphodiesterase (Glycerophosphoserine) (EC 3.1.4.46), encoded by WP_005910513.1.
- Glycerophosphoserine + H2O => Glycerol 3-phosphate + H+ + L-Serine in the periplasm. Glycerophosphodiester phosphodiesterase (Glycerophosphoserine) (EC 3.1.4.46), encoded by WP_005910513.1.
- Sn-Glycero-3-phospho-1-inositol + H2O => Glycerol 3-phosphate + H+ + Myo-Inositol in the cytosol. Glycerophosphodiester phosphodiesterase (Glycerophosphoinositol) (EC 3.1.4.44), encoded by WP_005910513.1.
- Sn-Glycero-3-phospho-1-inositol + H2O => Glycerol 3-phosphate + H+ + Myo-Inositol in the periplasm. Glycerophosphodiester phosphodiesterase (Glycerophosphoinositol) (EC 3.1.4.44), encoded by WP_005910513.1.
- 2-Acyl-sn-glycero-3-phosphoethanolamine (n-C12:0) + H2O => Dodecanoate (n-C12:0) + Sn-Glycero-3-phosphoethanolamine + H+ in the cytosol. Lysophospholipase L2 (2-acylglycerophosphoethanolamine, n-C12:0), no gene assigned.
- 2-Acyl-sn-glycero-3-phosphoethanolamine (n-C12:0) + ATP + Dodecanoate (n-C12:0) => AMP + Phosphatidylethanolamine (didodecanoyl, n-C12:0) + Diphosphate in the cytosol. 2-acyl-glycerophospho-ethanolamine acyltransferase (n-C12:0), encoded by WP_008700630.1.
- 2-Acyl-sn-glycero-3-phosphoglycerol (n-C12:0) + ATP + Dodecanoate (n-C12:0) => AMP + Phosphatidylglycerol (didodecanoyl, n-C12:0) + Diphosphate in the cytosol. 2-acyl-glycerophospho-glycerol acyltransferase (n-C12:0), encoded by WP_008700630.1.
- Sn-Glycero-3-phosphoethanolamine + H2O => Ethanolamine + Glycerol 3-phosphate + H+ in the cytosol. Glycerophosphodiester phosphodiesterase (Glycerophosphoethanolamine) (EC 3.1.4.46), encoded by WP_005910513.1 or WP_008694398.1.
- 2-Acyl-sn-glycero-3-phosphoethanolamine (n-C14:0) + H2O => Sn-Glycero-3-phosphoethanolamine + H+ + Tetradecanoate (n-C14:0) in the cytosol. Lysophospholipase L2 (2-acylglycerophosphoethanolamine, n-C14:0), no gene assigned.
- 2-Acyl-sn-glycero-3-phosphoethanolamine (n-C14:0) + ATP + Tetradecanoate (n-C14:0) => AMP + Phosphatidylethanolamine (ditetradecanoyl, n-C14:0) + Diphosphate in the cytosol. 2-acyl-glycerophospho-ethanolamine acyltransferase (n-C14:0), encoded by WP_008700630.1.
- 2-Acyl-sn-glycero-3-phosphoglycerol (n-C14:0) + ATP + Tetradecanoate (n-C14:0) => AMP + Phosphatidylglycerol (ditetradecanoyl, n-C14:0) + Diphosphate in the cytosol. 2-acyl-glycerophospho-glycerol acyltransferase (n-C14:0), encoded by WP_008700630.1.
- 2-Acyl-sn-glycero-3-phosphoethanolamine (n-C16:1) + H2O => Sn-Glycero-3-phosphoethanolamine + H+ + Hexadecenoate (n-C16:1) in the cytosol. Lysophospholipase L2 (2-acylglycerophosphoethanolamine, n-C16:1), no gene assigned.
- 2-Acyl-sn-glycero-3-phosphoethanolamine (n-C16:1) + ATP + Hexadecenoate (n-C16:1) => AMP + Phosphatidylethanolamine (dihexadec-9enoyl, n-C16:1) + Diphosphate in the cytosol. 2-acyl-glycerophospho-ethanolamine acyltransferase (n-C16:1), encoded by WP_008700630.1.
- 2-Acyl-sn-glycero-3-phosphoglycerol (n-C16:1) + ATP + Hexadecenoate (n-C16:1) => AMP + Phosphatidylglycerol (dihexadec-9-enoyl, n-C16:1) + Diphosphate in the cytosol. 2-acyl-glycerophospho-glycerol acyltransferase (n-C16:1), encoded by WP_008700630.1.
- 2-Acyl-sn-glycero-3-phosphoethanolamine (n-C18:1) + H2O => Sn-Glycero-3-phosphoethanolamine + H+ + Octadecenoate (n-C18:1) in the cytosol. Lysophospholipase L2 (2-acylglycerophosphoethanolamine, n-C18:1), no gene assigned.
- 2-Acyl-sn-glycero-3-phosphoethanolamine (n-C18:1) + ATP + Octadecenoate (n-C18:1) => AMP + Phosphatidylethanolamine (dioctadec-11-enoyl, n-C18:1) + Diphosphate in the cytosol. 2-acyl-glycerophospho-ethanolamine acyltransferase (n-C18:1), encoded by WP_008700630.1.
- 2-Acyl-sn-glycero-3-phosphoglycerol (n-C18:1) + ATP + Octadecenoate (n-C18:1) => AMP + Phosphatidylglycerol (dioctadec-11-enoyl, n-C18:1) + Diphosphate in the cytosol. 2-acyl-glycerophospho-glycerol acyltransferase (n-C18:1), encoded by WP_008700630.1.
- 2-Acyl-sn-glycero-3-phosphoglycerol (n-C12:0) + H2O => Dodecanoate (n-C12:0) + Glycerophosphoglycerol + H+ in the cytosol. Lysophospholipase L2 (2-acylglycerophosphoglycerol, n-C12:0), no gene assigned.
- Glycerophosphoglycerol + H2O => Glycerol + Glycerol 3-phosphate + H+ in the cytosol. Glycerophosphodiester phosphodiesterase (Glycerophosphoglycerol) (EC 3.1.4.46), encoded by WP_005910513.1 or WP_008694398.1.
- 2-Acyl-sn-glycero-3-phosphoglycerol (n-C14:1) + H2O => Glycerophosphoglycerol + H+ + Tetradecenoate (n-C14:1) in the cytosol. Lysophospholipase L2 (2-acylglycerophosphoglycerol, n-C14:1), no gene assigned.
- 2-Acyl-sn-glycero-3-phosphoethanolamine (n-C14:1) + ATP + Tetradecenoate (n-C14:1) => AMP + Phosphatidylethanolamine (ditetradec-7-enoyl, n-C14:1) + Diphosphate in the cytosol. 2-acyl-glycerophospho-ethanolamine acyltransferase (n-C14:1), encoded by WP_008700630.1.
- 2-Acyl-sn-glycero-3-phosphoglycerol (n-C14:1) + ATP + Tetradecenoate (n-C14:1) => AMP + Phosphatidylglycerol (ditetradec-7-enoyl, n-C14:1) + Diphosphate in the cytosol. 2-acyl-glycerophospho-glycerol acyltransferase (n-C14:1), encoded by WP_008700630.1.
- 2-Acyl-sn-glycero-3-phosphoglycerol (n-C16:1) + H2O => Glycerophosphoglycerol + H+ + Hexadecenoate (n-C16:1) in the cytosol. Lysophospholipase L2 (2-acylglycerophosphoglycerol, n-C16:1), no gene assigned.
- 2-Acyl-sn-glycero-3-phosphoglycerol (n-C18:0) + H2O => Glycerophosphoglycerol + H+ + Octadecanoate (n-C18:0) in the cytosol. Lysophospholipase L2 (2-acylglycerophosphoglycerol, n-C18:0), no gene assigned.
- 2-Acyl-sn-glycero-3-phosphoethanolamine (n-C18:0) + ATP + Octadecanoate (n-C18:0) => AMP + Phosphatidylethanolamine (dioctadecanoyl, n-C18:0) + Diphosphate in the cytosol. 2-acyl-glycerophospho-ethanolamine acyltransferase (n-C18:0) (EC 2.3.1.40), encoded by WP_008700630.1.
- 2-Acyl-sn-glycero-3-phosphoglycerol (n-C18:0) + ATP + Octadecanoate (n-C18:0) => AMP + Phosphatidylglycerol (dioctadecanoyl, n-C18:0) + Diphosphate in the cytosol. 2-acyl-glycerophospho-glycerol acyltransferase (n-C18:0), encoded by WP_008700630.1.
- 2-Acyl-sn-glycero-3-phosphoglycerol (n-C18:1) + H2O => Glycerophosphoglycerol + H+ + Octadecenoate (n-C18:1) in the cytosol. Lysophospholipase L2 (2-acylglycerophosphoglycerol, n-C18:1), no gene assigned.
- H2O + 1,2-dihexadec-9-enoyl-sn-glycerol 3-phosphate => 1,2-Diacyl-sn-glycerol (dihexadec-9-enoyl, n-C16:1) + Phosphate in the periplasm. Phosphatidate phosphatase (periplasmic, n-C16:1), no gene assigned.
- H2O + Phosphatidylglycerophosphate (didodecanoyl, n-C12:0) => Phosphatidylglycerol (didodecanoyl, n-C12:0) + Phosphate in the periplasm. Phosphatidylglycerol phosphate phosphatase (periplasm, n-C14:0) (EC 3.1.3.27), encoded by WP_005906369.1.
- H2O + Phosphatidylglycerol (didodecanoyl, n-C12:0) => 2-Acyl-sn-glycero-3-phosphoglycerol (n-C12:0) + Dodecanoate (n-C12:0) + H+ in the periplasm. Phospholipase A1 (phosphatidylglycerol, n-C12:0) (periplasm), no gene assigned.
- H2O + Phosphatidylglycerophosphate (ditetradecanoyl, n-C14:0) => Phosphatidylglycerol (ditetradecanoyl, n-C14:0) + Phosphate in the periplasm. Phosphatidylglycerol phosphate phosphatase (periplasm, n-C14:0), encoded by WP_005906369.1.
- H2O + Phosphatidylglycerol (ditetradecanoyl, n-C14:0) => 2-Acyl-sn-glycero-3-phosphoglycerol (n-C14:0) + H+ + Tetradecanoate (n-C14:0) in the periplasm. Phospholipase A1 (phosphatidylglycerol, n-C14:0) (periplasm), no gene assigned.
- H2O + Phosphatidylglycerol (ditetradecanoyl, n-C14:0) => 1-Acyl-sn-glycero-3-phosphoglycerol (n-C14:0) + H+ + Tetradecanoate (n-C14:0) in the periplasm. Phospholipase A2 (phosphatidylglycerol, n-C14:0) (periplasm), no gene assigned.
- 1-Acyl-sn-glycero-3-phosphoglycerol (n-C14:0) + H2O => Glycerophosphoglycerol + H+ + Tetradecanoate (n-C14:0) in the periplasm. Lysophospholipase L1 (2-acylglycerophosphoglycerol, n-C14:0) (periplasm), no gene assigned.
- Glycerophosphoglycerol + H2O => Glycerol + Glycerol 3-phosphate + H+ in the periplasm. Glycerophosphodiester phosphodiesterase (Glycerophosphoglycerol) (EC 3.1.4.46), encoded by WP_005910513.1.
- H2O + Phosphatidylglycerophosphate (ditetradec-7-enoyl, n-C14:1) => Phosphatidylglycerol (ditetradec-7-enoyl, n-C14:1) + Phosphate in the periplasm. Phosphatidylglycerol phosphate phosphatase (periplasm, n-C14:1), encoded by WP_005906369.1.
- H2O + Phosphatidylglycerol (ditetradec-7-enoyl, n-C14:1) => 2-Acyl-sn-glycero-3-phosphoglycerol (n-C14:1) + H+ + Tetradecenoate (n-C14:1) in the periplasm. Phospholipase A1 (phosphatidylglycerol, n-C14:1) (periplasm), no gene assigned.
- H2O + Phosphatidylglycerophosphate (dihexadecanoyl, n-C16:0) => Phosphatidylglycerol (dihexadecanoyl, n-C16:0) + Phosphate in the periplasm. Phosphatidylglycerol phosphate phosphatase (periplasm, n-C16:0) (EC 3.1.3.27), encoded by WP_005906369.1.
- H2O + Phosphatidylglycerol (dihexadecanoyl, n-C16:0) => 1-Acyl-sn-glycero-3-phosphoglycerol (n-C16:0) + H+ + Hexadecanoate (n-C16:0) in the periplasm. Phospholipase A2 (phosphatidylglycerol, n-C16:0) (periplasm), no gene assigned.
- 1-Acyl-sn-glycero-3-phosphoglycerol (n-C16:0) + H2O => Glycerophosphoglycerol + H+ + Hexadecanoate (n-C16:0) in the periplasm. Lysophospholipase L1 (2-acylglycerophosphoglycerol, n-C16:0) (periplasm), no gene assigned.
- H2O + Phosphatidylglycerophosphate (dihexadec-9-enoyl, n-C16:1) => Phosphatidylglycerol (dihexadec-9-enoyl, n-C16:1) + Phosphate in the periplasm. Phosphatidylglycerol phosphate phosphatase (periplasm, n-C16:1) (EC 3.1.3.27), encoded by WP_005906369.1.
- H2O + Phosphatidylglycerol (dihexadec-9-enoyl, n-C16:1) => 2-Acyl-sn-glycero-3-phosphoglycerol (n-C16:1) + H+ + Hexadecenoate (n-C16:1) in the periplasm. Phospholipase A1 (phosphatidylglycerol, n-C16:1) (periplasm), no gene assigned.
- H2O + Phosphatidylglycerophosphate (dioctadecanoyl, n-C18:0) => Phosphatidylglycerol (dioctadecanoyl, n-C18:0) + Phosphate in the periplasm. Phosphatidylglycerol phosphate phosphatase (periplasm, n-C18:0) (EC 3.1.3.27), encoded by WP_005906369.1.
- H2O + Phosphatidylglycerol (dioctadecanoyl, n-C18:0) => 2-Acyl-sn-glycero-3-phosphoglycerol (n-C18:0) + H+ + Octadecanoate (n-C18:0) in the periplasm. Phospholipase A1 (phosphatidylglycerol, n-C18:0) (periplasm), no gene assigned.
- H2O + Phosphatidylglycerophosphate (dioctadec-11-enoyl, n-C18:1) => Phosphatidylglycerol (dioctadec-11-enoyl, n-C18:1) + Phosphate in the periplasm. Phosphatidylglycerol phosphate phosphatase (periplasm, n-C18:1) (EC 3.1.3.27), encoded by WP_005906369.1.
- H2O + Phosphatidylglycerol (dioctadec-11-enoyl, n-C18:1) => 2-Acyl-sn-glycero-3-phosphoglycerol (n-C18:1) + H+ + Octadecenoate (n-C18:1) in the periplasm. Phospholipase A1 (phosphatidylglycerol, n-C18:1) (periplasm), no gene assigned.
- H2O + Phosphatidylethanolamine (didodecanoyl, n-C12:0) => 2-Acyl-sn-glycero-3-phosphoethanolamine (n-C12:0) + Dodecanoate (n-C12:0) + H+ in the periplasm. Phospholipase A1 (phosphatidylethanolamine, n-C12:0) (periplasm), no gene assigned.
- H2O + Phosphatidylethanolamine (ditetradecanoyl, n-C14:0) => 2-Acyl-sn-glycero-3-phosphoethanolamine (n-C14:0) + H+ + Tetradecanoate (n-C14:0) in the periplasm. Phospholipase A1 (phosphatidylethanolamine, n-C14:0) (periplasm), no gene assigned.
- H2O + Phosphatidylethanolamine (ditetradec-7-enoyl, n-C14:1) => 2-Acyl-sn-glycero-3-phosphoethanolamine (n-C14:1) + H+ + Tetradecenoate (n-C14:1) in the periplasm. Phospholipase A1 (phosphatidylethanolamine, n-C14:1) (periplasm), no gene assigned.
- H2O + Phosphatidylethanolamine (dihexadec-9enoyl, n-C16:1) => 2-Acyl-sn-glycero-3-phosphoethanolamine (n-C16:1) + H+ + Hexadecenoate (n-C16:1) in the periplasm. Phospholipase A1 (phosphatidylethanolamine, n-C16:1) (periplasm), no gene assigned.
- H2O + Phosphatidylethanolamine (dioctadec-11-enoyl, n-C18:1) => 2-Acyl-sn-glycero-3-phosphoethanolamine (n-C18:1) + H+ + Octadecenoate (n-C18:1) in the periplasm. Phospholipase A1 (phosphatidylethanolamine, n-C18:1) (periplasm), no gene assigned.
- H2O + 1,2-ditetradecanoyl-sn-glycerol 3-phosphate => 1-tetradecanoyl-sn-glycerol 3-phosphate + H+ + Tetradecanoate (n-C14:0) in the periplasm. Phospholipase A2 (phosphatidate, n-C14:0) (periplasm) (EC 3.1.1.4), no gene assigned.
- 1-tetradecanoyl-sn-glycerol 3-phosphate + H2O => Glycerol 3-phosphate + H+ + Tetradecanoate (n-C14:0) in the periplasm. Lysophospholipase L1 (2-acylglycerophosphotidate, n-C14:0) (periplasm) (EC 3.1.1.5), no gene assigned.
- H2O + 1,2-dioctadecanoyl-sn-glycerol 3-phosphate => 1-octadecanoyl-sn-glycerol 3-phosphate + H+ + Octadecanoate (n-C18:0) in the periplasm. Phospholipase A2 (phosphatidate, n-C18:0) (periplasm) (EC 3.1.1.4), no gene assigned.
- 1-octadecanoyl-sn-glycerol 3-phosphate + H2O => Glycerol 3-phosphate + H+ + Octadecanoate (n-C18:0) in the periplasm. Lysophospholipase L1 (2-acylglycerophosphotidate, n-C18:0) (periplasm) (EC 3.1.1.5), no gene assigned.
- H2O + 1,2-dioctadec-11-enoyl-sn-glycerol 3-phosphate => 1-octadec-11-enoyl-sn-glycerol 3-phosphate + H+ + Octadecenoate (n-C18:1) in the periplasm. Phospholipase A2 (phosphatidate, n-C18:1) (periplasm), no gene assigned.
- 1-octadec-11-enoyl-sn-glycerol 3-phosphate + H2O => Glycerol 3-phosphate + H+ + Octadecenoate (n-C18:1) in the periplasm. Lysophospholipase L1 (2-acylglycerophosphotidate, n-C18:1) (periplasm), no gene assigned.
- H2O + Phosphatidylethanolamine (dihexadecanoyl, n-C16:0) => 1-Acyl-sn-glycero-3-phosphoethanolamine (n-C16:0) + H+ + Hexadecanoate (n-C16:0) in the periplasm. Phospholipase A2 (phosphatidylethanolamine, n-C16:0) (periplasm), no gene assigned.
- 1-Acyl-sn-glycero-3-phosphoethanolamine (n-C16:0) + H2O => Sn-Glycero-3-phosphoethanolamine + H+ + Hexadecanoate (n-C16:0) in the periplasm. Lysophospholipase L1 (2-acylglycerophosphoethanolamine, n-C16:0) (periplasm), no gene assigned.
- Sn-Glycero-3-phosphoethanolamine + H2O => Ethanolamine + Glycerol 3-phosphate + H+ in the periplasm. Glycerophosphodiester phosphodiesterase (Glycerophosphoethanolamine) (EC 3.1.4.46), encoded by WP_005910513.1.
- H2O + Phosphatidylethanolamine (dioctadecanoyl, n-C18:0) => 1-Acyl-sn-glycero-3-phosphoethanolamine (n-C18:0) + H+ + Octadecanoate (n-C18:0) in the periplasm. Phospholipase A2 (phosphatidylethanolamine, n-C18:0) (periplasm), no gene assigned.
- 1-Acyl-sn-glycero-3-phosphoethanolamine (n-C18:0) + H2O => Sn-Glycero-3-phosphoethanolamine + H+ + Octadecanoate (n-C18:0) in the periplasm. Lysophospholipase L1 (2-acylglycerophosphoethanolamine, n-C18:0) (periplasm), no gene assigned.
- 5 H+ + 3 NADH + Sulfite => 3 H2O + Hydrogen sulfide + 3 NAD+ in the cytosol. Sulfite reductase, no gene assigned.

Subsystem: Glycerophospholipid metabolism